ic_1306 (pascalaldo/bigg_models_data): Exchange and demand reactions
Organism: an organism or community that the file does not name
343 reactions.

Boundary reactions, cytosol, leaves the system: p-Cresol; 5'-deoxyribose; Aminoacetaldehyde; S-Adenosyl-4-methylthio-2-oxobutanoate; (2R,4S)-2-methyl-2,3,3,4-tetrahydroxytetrahydrofuran; Oxamate.
Boundary reactions, extracellular space, leaves the system: (R)-Propane-1,2-diol; (S)-Propane-1,2-diol; 1,4-alpha-D-glucan; 1,5-Diaminopentane; 2',3'-Cyclic AMP; 2',3'-Cyclic CMP; 2',3'-Cyclic GMP; 2',3'-Cyclic UMP; 2,3-diaminopropionate; meso-2,6-Diaminoheptanedioate; 2-Dehydro-3-deoxy-D-gluconate; 3,4-Dihydroxyphenylacetaldehyde; 3'-AMP; 3'-cmp; 3'-GMP; 3-hydroxycinnamic acid; 3-Hydroxypropanoate; 3-(3-hydroxy-phenyl)propionate; 3'-UMP; 4-Aminobutanoate; 4-Hydroxyphenylacetaldehyde; 5-Dehydro-D-gluconate; 5-Methylthio-D-ribose; L-alanine-D-glutamate; L-alanine-D-glutamate-meso-2,6-diaminoheptanedioate; L-alanine-D-glutamate-meso-2,6-diaminoheptanedioate-D-alanine; L-alanine-L-glutamate; Acetate; Acetoacetate; Acetaldehyde; N-Acetyl-D-galactosamine; N-Acetyl-D-galactosamine 1-phosphate; N-Acetyl-D-glucosamine; N-Acetyl-D-glucosamine 1-phosphate; N-Acetyl-D-mannosamine; N-Acetylmuramate; N-Acetylneuraminate; 4-Amino-4-deoxy-L-arabinose modified core oligosaccharide lipid A; O-Acetyl-L-serine; Adenine; Adenosine; Adenosylcobalamin; silver; Agmatine; 2-Oxoglutarate; beta-Alanine; D-Alanine; L-Alanine; D-Alanyl-D-alanine; D-Allose; Allantoin; AMP; N-Acetyl-D-glucosamine(anhydrous)N-Acetylmuramic acid; L-Arabinose; Arbutin; aerobactin minus Fe3; Aerobactin; L-Arginine; L-Ascorbate; L-Asparagine; arsenite; L-Aspartate; Biotin; Butyrate (n-C4:0); butanesulfonate; Cobinamide; Cadmium; Cys-Gly; Choline; N,N'-diacetylchitobiose; Citrate; Chloramphenicol; CMP; core oligosaccharide lipid A; core oligosaccharide lipid A diphosphate; coprogen; coprogen unloaded (no Fe(III)); L-Carnitine; D-Carnitine; Cytosine; Cu+; Hydrogen cyanide; Cyanate; D-Cysteine; L-Cysteine; Cytidine; Deoxyadenosine; dAMP; Decanoate (n-C10:0); dCMP; Deoxycytidine; Dodecanoate (n-C12:0); dGMP; Deoxyguanosine; Dihydroxyacetone; dIMP; Deoxyinosine; Dimethyl sulfide; Dimethyl sulfoxide; Dopamine; doxorubicin; dTMP; dUMP; Deoxyuridine; (enterobacterial common antigen)x4 core oligosaccharide lipid A; phosphoethanolamine KDO(2)-lipid (A); Enterochelin; Ethanolamine; ethanesulfonate; Ethanol; D-Fructose 6-phosphate; Formaldehyde; Fe(III)dicitrate; ferric 2,3-dihydroxybenzoylserine; Fe(III)hydroxamate; Fe(III)hydoxamate, unloaded; Ferrichrome; Ferrichrome minus Fe(III); Fe-enterobactin; ferroxamine; ferroxamine minus Fe(3); Formate; D-Fructose; fructoselysine; D-Fructuronate; L-Fucose; Fumarate; fusidic acid; D-Glucose 1-phosphate; sn-Glycero-3-phosphocholine; sn-Glycero-3-phosphoethanolamine; Glycerophosphoglycerol; sn-Glycero-3-phospho-1-inositol; Glycerophosphoserine; D-Glucose 6-phosphate; D-Galactose; beta D-Galactose; alpha-D-Galactose 1-phosphate; D-Galactarate; D-Galactonate; L-Galactonate; Galactitol; D-Galacturonate; D-Glucosamine; D-Glucosamine 6-phosphate; gamma-butyrobetaine; GDP; D-Gluconate; D-Glucarate; D-Glucuronate.
Boundary reactions, extracellular space, leaves the system: D-Glucuronate 1-phosphate; L-Glutamine; L-Glutamate; Glycine; D-Glyceraldehyde; Glycine betaine; Glycerol; (R)-Glycerate; Glycerol 2-phosphate; Glycerol 3-phosphate; Glycolate; GMP; Guanosine; Oxidized glutathione; Reduced glutathione; GTP; Guanine; H2; Hydrogen peroxide; Hydrogen sulfide; hepta-acylated core oligosaccharide lipid A (E. coli); hepta-acylated KDO(2)-lipid (A); Hexadecanoate (n-C16:0); Hexadecenoate (n-C16:1); Hg2+; L-Histidine; L-Homoserine; Hexanoate (n-C6:0); Hypoxanthine; L-Idonate; L-Isoleucine; IMP; Indole; myo-Inositol; Inosine; Isethionic acid; KDO(2)-lipid IV(A); D-Lactate; L-Lactate; Lactose; L-Leucine; KDO(2)-lipid (A); cold adapted KDO(2)-lipid (A); Lipoate; L-Lysine; L-Lyxose; D-Malate; L-Malate; Maltose; Maltohexaose; Maltopentaose; Maltotriose; Maltotetraose; D-Mannose; D-Mannose 6-phosphate; 2(alpha-D-Mannosyl)-D-glycerate; Melibiose; Methanol; D-Methionine; L-Methionine; L-methionine-R-sulfoxide; L-Methionine Sulfoxide; minocycline; myo-Inositol hexakisphosphate; S-Methyl-L-methionine; D-Mannitol; methanesulfonate; Nitrous oxide; Nicotinate; NMN; Nitric oxide; Nitrite; Nitrate; novobiocin; (O16 antigen)x4 core oligosaccharide lipid A; Superoxide anion; octadecanoate (n-C18:0); octadecenoate (n-C18:1); octanoate (n-C8:0); Ornithine; Orotate; Phenylacetaldehyde; Phenethylamine; L-Phenylalanine; Protoheme; (R)-Pantothenate; Propionate (n-C3:0); Propanal; Phenylpropanoate; Phosphonate; L-Proline; L-Prolinylglycine; psicoselysine; O-Phospho-L-serine; Putrescine; Pyridoxamine; Pyridoxal; Pyridoxine; Pyruvate; Quinate; alpha-D-Ribose 5-phosphate; rifampin; D-Ribose; L-Rhamnose; D-Sorbitol; D-Serine; L-Serine; Shikimate; sulfur dioxide; Sulfite; Spermidine; Succinate; Sucrose; sulfoacetate; D-tartrate; L-tartrate; Taurine; Thiocyanate; Thiamin; L-Threonine; L-Threonine O-3-phosphate; Thymine; Thymidine; trimethylamine; Trimethylamine N-oxide; Trehalose; Thiosulfate; tetradecanoate (n-C14:0); tetradecenoate (n-C14:1); tetracycline; Tyramine; L-Tyrosine; Phosphotyrosine; UDP-N-acetyl-D-glucosamine; UDP-N-acetyl-D-galactosamine; UDPglucose; UDPgalactose; UDP-D-glucuronate; UMP; Uracil; Urea; Uridine; L-Valine; Xanthine; Xanthosine 5'-phosphate; Xanthosine; D-Xylose; L-Xylulose; 3 Hydroxyphenylacetic acid; O6 antigen x4 core oligosaccharide lipid A.
Boundary reactions, extracellular space, leaves the system: 3 Nitrotyramine; 6 Aminopenicillanic acid; 4 Hydroxyphenylacetic acid; Penicillin G; Phenylacetic acid; Salicin; D Galactosamine; Raffinose; D-Arabinose; 4-Hydroxyphenylacetate.
Boundary reactions, extracellular space, both ways: Calcium; Cob(I)alamin; Chloride; CO2; Co2+; Cu2+; Fe2+; Fe3+; D-Glucose; H+; H2O; potassium; magnesium; Mn2+; Molybdate; Sodium; Ammonium; nickel; O2; Phosphate; Selenate; selenite; Sulfate; L-Tryptophan; tungstate; Zinc.
Boundary reactions, periplasm, leaves the system: 2 3 2'3' Tetrakis beta hydroxymyristoyl D glucosaminyl 1 6 beta D glucosamine 1 4' bisphosphate.